One subsystem of AGORA2 Escherichia coli KTE142, a genome-scale metabolic model of Escherichia coli KTE142, version 2.01: 11 reactions and 2 genes.

1. 5-aminosalicylic acid acetylation
   5-Aminosalicylic Acid (Mesalamine) + Acetyl-CoA => N-Acetyl-5-Aminosalicylic Acid + CoA  (cytosol)
   Genes: 1182722.3.1157_48.peg

2. Glycerone Phosphate Phosphohydrolase (Fostamatinib), periplasmatic
   O2 [periplasm] + R788 (Fostamatinib) [periplasm] => CO2 [periplasm] + H+ [cytosol] + phosphate [cytosol] + R406 [periplasm]

3. Chloramphenicol Microbiota nitroreduction, periplasmatic
   Chloramphenicol [periplasm] + H+ [cytosol] + NADPH [cytosol] <=> H2O [cytosol] + NADP+ [cytosol] + Nitrosochloramphenicol [periplasm]

4. Cytochrome Cbb3 oxidase (Ubiquinol), periplasmatic
   4 H+ [cytosol] + 0.5 O2 [cytosol] + Ubiquinol-8 [cytosol] => H2O [cytosol] + 4 H+ [periplasm] + Ubiquinone-8 [cytosol]

5. Clonazepam Microbiota nitroreduction, periplasmatic
   Clonazepam [periplasm] + 3 H+ [cytosol] + 3 NADPH [cytosol] <=> 7-Aminoclonazepam [periplasm] + 2 H2O [cytosol] + 3 NADP+ [cytosol]

6. Cytosine Deaminase (5-Fluorocytosine)
   5-Fluorocytosine + H2O + H+ => 5-Fluorouracil + Ammonium  (cytosol)
   Genes: 1182722.3.4274.peg

7. Cytosine Deaminase (5-Fluorocytosine), periplasmatic
   5-Fluorocytosine + H2O + H+ => 5-Fluorouracil + Ammonium  (periplasm)

8. H+/K+ Gastric/Non-Gastric P-ATPase And ABC ATPase, periplasmatic, EC 3.6.3.10, 3.6.3.12
   ATP [cytosol] + H2O [cytosol] + potassium [periplasm] => ADP [cytosol] + H+ [periplasm] + potassium [cytosol] + phosphate [cytosol]

9. 5-aminosalicylic acid acetylation
   Acetyl-CoA + Isoniazid <=> N-Acetylisoniazid + CoA  (cytosol)
   Genes: 1182722.3.1157_48.peg

10. Nitrazepam Microbiota nitroreduction, periplasmatic
   3 H+ [periplasm] + 3 NADPH [cytosol] + Nitrazepam, Benzalin, Neozepam [periplasm] <=> 7-Amino Nitrozepam [periplasm] + 2 H2O [periplasm] + 3 NADP+ [cytosol]

11. NAD(P) transhydrogenase, periplasmatic, EC 1.6.1.1
   2 H+ [periplasm] + NADH [cytosol] + NADP+ [cytosol] => 2 H+ [cytosol] + NAD+ [cytosol] + NADPH [cytosol]

Subsystem: Drug metabolism